AGORA 1.03 Clostridium bartlettii DSM 16795: Glyoxylate and dicarboxylate metabolism
Organism: Clostridium bartlettii DSM 16795
12 reactions and 8 genes.

1. Formate Dehydrogenase, EC 1.2.1.2
   Formate + NAD+ → CO2 + NADH  (cytosol)
   Genes: 445973.7.peg.564 or 445973.7.peg.911

2. Glycolaldehyde Dehydrogenase, EC 1.2.1.21
   glycolaldehyde + H2O + NAD+ → glycolate + 2 H+ + NADH  (cytosol)

3. Glycolate dehydrogenase (NAD)
   glycolate + NAD+ ⇌ glyoxylate + H+ + NADH  (cytosol)

4. glyoxalate carboligase, EC 4.1.1.47
   2 glyoxylate + H+ → 2-Hydroxy-3-oxopropanoate + CO2  (cytosol)

5. tartronate semialdehyde reductase, EC 1.1.1, 1.1.1.60
   2-Hydroxy-3-oxopropanoate + H+ + NADH ⇌ D-glycerate + NAD+  (cytosol)

6. Glyoxylate Oxidase
   glyoxylate + H2O + NAD+ → 2 H+ + NADH + oxalate(2-)  (cytosol)
   Genes: 445973.7.peg.2543

7. Glycolate oxidase, EC 1.1.3.15
   glycolate + O2 → glyoxylate + Hydrogen peroxide  (cytosol)
   Genes: 445973.7.peg.2153

8. Glycolate oxidase
   glycolate + Ubiquinone-8 → glyoxylate + Ubiquinol-8  (cytosol)
   Genes: 445973.7.peg.2153

9. Glycolate oxidase
   glycolate + Menaquinone 8 → glyoxylate + Menaquinol 8  (cytosol)
   Genes: 445973.7.peg.2153

10. Glycolate oxidase
   2-Demethylmenaquinone 8 + glycolate → 2-Demethylmenaquinol 8 + glyoxylate  (cytosol)
   Genes: 445973.7.peg.2153

11. Phosphoglycolate Phosphatase, EC 3.1.3.18
   2-phosphonatoglycolate(3-) + H2O → glycolate + phosphate  (cytosol)
   Genes: 445973.7.peg.2270 or 445973.7.peg.778

12. L(+)-tartrate dehydratase, EC 4.2.1.32
   L-tartrate → H2O + Oxaloacetate  (cytosol)
   Genes: 445973.7.peg.955 and 445973.7.peg.956

Genes: 445973.7.peg.564, 445973.7.peg.911, 445973.7.peg.2543, 445973.7.peg.2153, 445973.7.peg.2270, 445973.7.peg.778, 445973.7.peg.955, 445973.7.peg.956